Lysine metabolism in Staphylococcus aureus M1311
Subsystem of AGORA2 Staphylococcus aureus M1311, a genome-scale metabolic model of Staphylococcus aureus M1311, version 2.01. It holds 8 reactions and 8 genes.

1. 4-hydroxy-tetrahydrodipicolinate synthase (4HTHDS)
   L-Aspartate 4-semialdehyde + Pyruvate <-> 4-hydroxy-tetrahydrodipicolinate + Water + proton  (cytosol)
   Genes: 1158485.3.1832.peg

2. 4-hydroxy-tetrahydrodipicolinate reductase (4HTHDR)
   4-hydroxy-tetrahydrodipicolinate + proton + Nicotinamide adenine dinucleotide - reduced <-> Water + Nicotinamide adenine dinucleotide + 2,3,4,5-Tetrahydrodipicolinate  (cytosol)
   Genes: 1158485.3.1831.peg

3. L,L-diaminopimelate aminotransferase (irreversible) (26DAPLLATi)
   L-glutamate + Water + proton + 2,3,4,5-Tetrahydrodipicolinate -> LL-2,6-Diaminoheptanedioate + 2-Oxoglutarate  (cytosol)
   Genes: 1158485.3.1830.peg

4. diaminopimelate epimerase (DAPE), EC 5.1.1.7
   LL-2,6-Diaminoheptanedioate <-> meso-2,6-Diaminoheptanedioate  (cytosol)
   Genes: U7O_RS13240

5. diaminopimelate decarboxylase (DAPDC), EC 4.1.1.20
   meso-2,6-Diaminoheptanedioate + proton -> Carbon dioxide + L-lysine  (cytosol)
   Genes: 1158485.3.1557_21.peg

6. Hydrolysis of Acetyl-Lysine (ACLYSHYc)
   N2-Acetyl-L-lysine + Water <-> Acetate + L-lysine  (cytosol)
   Genes: U7O_RS06215

7. lysine decarboxylase (LYSDC), EC 4.1.1.18
   proton + L-lysine -> 1,5-Diaminopentane + Carbon dioxide  (cytosol)
   Genes: U7O_RS04410

8. N-acetyl-L,L-diaminopimelate deacetylase irreversible (DAPDAi)
   Water + N6-Acetyl-LL-2,6-diaminoheptanedioate -> LL-2,6-Diaminoheptanedioate + Acetate  (cytosol)
   Genes: U7O_RS13245

Genes: 1158485.3.1830.peg, 1158485.3.1831.peg, 1158485.3.1832.peg, U7O_RS06215, U7O_RS13245, 1158485.3.1557_21.peg, U7O_RS13240, U7O_RS04410